Oxydoreduction balance in an organism or community that the file does not name
Subsystem of iJL197 (jclachance/iJL208), a genome-scale metabolic model of an organism or community that the file does not name. It holds 4 reactions and 3 genes.

reaction | equation | compartment | EC | gene rule | PMID
NOX: NADH oxidase | H+ + NADH + O2 → Hydrogen peroxide + NAD+ | cytosol | 1.6.3.1, 1.6.3.3 | nox [Mfl037] | - Closed in the default model.
METSR_R1: L methionine S oxide reductase trdrd | L Methionine S oxide + Reduced thioredoxin → H2O + L-Methionine + Oxidized thioredoxin | cytosol | - | Mfl050 | -
METSR_R2: L methionine S oxide reductase H2O2 | Hydrogen peroxide + L-Methionine → H2O + L Methionine S oxide | cytosol | - | Mfl050 | -
TRDR: thioredoxin reductase (NADPH) | H+ + NADPH + Oxidized thioredoxin → NADP+ + Reduced thioredoxin | cytosol | 1.6.4.5, 1.8.1.9 | Mfl064 | -

Genes: Mfl050, nox, Mfl064